Glutamate metabolism in Campylobacter coli LMG 9853
Subsystem of AGORA2 Campylobacter coli LMG 9853, a genome-scale metabolic model of Campylobacter coli LMG 9853, version 2.01. It holds 10 reactions and 12 genes.

- D-Glutamate <-> 5-Oxo-D-proline + H2O in the cytosol. D-Glutamate hydro-lyase (cyclizing), encoded by CCO81_RS06710.
- D-Glutamate <-> L-glutamate in the cytosol. glutamate racemase (EC 5.1.1.3), encoded by 887307.3.207.peg.
- 2-Oxoglutarate + L-alanine <-> L-glutamate + Pyruvate in the cytosol. L-Alanine Transaminase (EC 2.6.1.2), no gene assigned.
- ATP + L-glutamate + H+ <-> ADP + L-Glutamyl 1-phosphate in the cytosol. ATP:L-glutamate 1-phosphotransferase, encoded by WP_002779153.1 or CCO81_RS04575.
- ATP + L-glutamate + Ammonium -> ADP + L-glutamine + H+ + phosphate in the cytosol. Glutamine Synthetase (EC 6.3.1.2), encoded by 887307.3.1126_18.peg.
- 2 L-glutamate + NADP+ <-> 2-Oxoglutarate + L-glutamine + H+ + NADPH in the cytosol. L-Glutamate:NADP+ oxidoreductase (transaminating) (EC 1.4.1.13), encoded by CCO81_RS06180 and CCO81_RS06175.
- 2-Oxoglutarate + L-glutamine + H+ + NADH -> 2 L-glutamate + NAD+ in the cytosol. glutamate synthase (NADH2) (EC 1.4.1.13), encoded by 887307.3.471_2.peg or 887307.3.472_1.peg.
- L-glutamate + H+ -> 4-Aminobutanoate + CO2 in the cytosol. Glutamate Decarboxylase (EC 4.1.1.15), encoded by CCO81_RS05780 or speA.
- 1-Pyrroline-5-carboxylate + 2 H2O + NAD+ -> L-glutamate + H+ + NADH in the cytosol. 1-pyrroline-5-carboxylate dehydrogenase (EC 1.5.1.12), encoded by CCO81_RS03865.
- L-Glutamate 5-semialdehyde + H2O + NAD+ -> L-glutamate + 2 H+ + NADH in the cytosol. 1-pyrroline-5-carboxylate dehydrogenase (EC 1.5.1.12), encoded by CCO81_RS03865.

Genes: WP_002779153.1, CCO81_RS04575, 887307.3.1126_18.peg, CCO81_RS05780, speA, CCO81_RS06710, CCO81_RS06180, CCO81_RS06175, 887307.3.207.peg, 887307.3.471_2.peg, 887307.3.472_1.peg, CCO81_RS03865